One subsystem of 2702.467 (emmamglass/bacterialvaginosis_interactions), a genome-scale metabolic model of Gardnerella vaginalis: 14 reactions and 14 genes.
The model file names no subsystems; reactions are grouped by the subsystem or pathway that their identifiers have in BiGG, VMH, KEGG or MetaCyc, so a group may be only a fragment of its pathway.
Gene identifiers with a prefix, such as gvg:HMPREF0421_20527, appear to be sequence matches in KEGG and can belong to other species.

reaction | equation | compartment | EC | gene rule | PMID
(S)-Lactate:NAD+ oxidoreductase | L-Lactate + NAD <-> NADH + Pyruvate + H+ | cytosol | 1.1.1.27 | gvg:HMPREF0421_20527 | -
pyruvate dehydrogenase E1 component alpha subunit | Pyruvate + TPP + H+ -> CO2 + 2-Hydroxyethyl-ThPP | cytosol | 1.2.4.1, 2.2.1.6, 4.1.1.1 | gvh:HMPREF9231_0674 | -
Glucokinase | beta-D-Glucose + ATP <-> beta-D-Glucose 6-phosphate + ADP + H+ | cytosol | 2.7.1.1, 2.7.1.2 | gvg:HMPREF0421_20174 | -
Glucose-6-Phosphate Isomerase | D-glucose-6-phosphate <-> beta-D-Glucose 6-phosphate | cytosol | 5.1.3.15, 5.3.1.9 | sniv:SFSGTM_15350 or gvh:HMPREF9231_0314 | -
Glucose-6-Phosphate Isomerase | beta-D-Glucose 6-phosphate <-> D-fructose-6-phosphate | cytosol | 5.3.1.9 | sniv:SFSGTM_15350 or gvh:HMPREF9231_0314 | -
ALCOHOL-DEHYDROG-RXN | Ethanol + NAD <-> NADH + H+ + Acetaldehyde | cytosol | 1.1.1.1, 1.1.1.71 | gvh:HMPREF9231_0240 | -
1,6-Diphosphofructose aldolase | 1,6-di-O-phosphonato-beta-D-fructofuranose <-> Glycerone-phosphate + Glyceraldehyde3-phosphate | cytosol | 4.1.2.13 | gvg:HMPREF0421_20056 | -
3-phosphoglyceraldehyde dehydrogenase | Glyceraldehyde3-phosphate + NAD + Phosphate <-> 1,3-Bisphospho-D-glycerate + NADH + H+ | cytosol | 1.2.1.12, 1.2.1.59 | gvg:HMPREF0421_21168 | -
3-PGK | ATP + 3-Phosphoglycerate <-> ADP + 1,3-Bisphospho-D-glycerate | cytosol | 2.7.2.3 | dsd:GD606_04755 | -
2-Phospho-D-glycerate 2,3-phosphomutase | 3-Phosphoglycerate <-> 2-Phospho-D-glycerate | cytosol | 5.4.2.1, 5.4.2.11, 5.4.2.12 | gvg:HMPREF0421_20538 or mib:UY43_C0001G0586 | -
Phosphoglucomutase | Glucose-1-phosphate <-> D-glucose-6-phosphate | cytosol | 5.4.2.2, 5.4.2.5 | gva:HMPREF0424_0298 or stur:STURON_00823 | -
Alpha-D-Glucose-1-Phosphate Phosphohydrolase | H2O + Glucose-1-phosphate -> Phosphate + ALPHA-D-GLUCOSE | cytosol | 3.1.3.10 | gvh:HMPREF9231_1023 | -
ATP:alpha-D-glucose 6-phosphotransferase | ALPHA-D-GLUCOSE + ATP <-> 6-O-phosphonato-alpha-D-glucopyranose + ADP + H+ | cytosol | 2.7.1.1, 2.7.1.2 | gvg:HMPREF0421_20174 | -
RXN-6182 | 6-O-phosphonato-alpha-D-glucopyranose <-> 6-O-phosphonato-beta-D-fructofuranose | cytosol | 5.3.1.9 | sniv:SFSGTM_15350 or gvh:HMPREF9231_0314 | -

Genes: gvg:HMPREF0421_20527, gvg:HMPREF0421_20174, gvh:HMPREF9231_0240, gvg:HMPREF0421_21168, gvg:HMPREF0421_20056, gvg:HMPREF0421_20538, mib:UY43_C0001G0586, gva:HMPREF0424_0298, stur:STURON_00823, sniv:SFSGTM_15350, gvh:HMPREF9231_0314, gvh:HMPREF9231_1023, gvh:HMPREF9231_0674, dsd:GD606_04755

Subsystem: Glycolysis / Gluconeogenesis